394935.39 (emmamglass/ProbioticsAndWomensHealth): Ubiquinone and other terpenoid-quinone biosynthesis
Organism: Chromobacterium haemolyticum
25 reactions and 42 genes.
The model file names no subsystems; reactions are grouped by the subsystem or pathway that their identifiers have in BiGG, VMH, KEGG or MetaCyc, so a group may be only a fragment of its pathway.
Identifiers like crz:D1345_15295 are KEGG genes, often of other species, which seem to stand in for this genome's matching genes.

reaction | equation | compartment | EC | gene rule | PMID
rxn03394 | 2-Octaprenylphenol + NADPH + O2 + H+ → 2-Octaprenyl-6-hydroxyphenol + H2O + NADP | cytosol | 1.14.13.- | crz:D1345_15295 | -
S-Adenosyl-L-Methionine:3-(All-Trans-Octaprenyl)Benzene-1,2-Diol 2-O-Methyltransferase | 2-Octaprenyl-6-hydroxyphenol + S-Adenosyl-L-methionine ⇌ 2-Octaprenyl-6-methoxyphenol + S-Adenosyl-homocysteine + H+ | cytosol | 2.1.1.222 | rec:RHECIAT_CH0003451 or dko:I596_2147 or chae:CH06BL_28590 or chae:CH06BL_07170 or rgi:RGI145_07470 or metu:GNH96_12200 or ret:RHE_CH02423 | -
R05614 | S-Adenosyl-L-methionine + 2-Octaprenyl-3-methyl-5-hydroxy-6-methoxy-1,4-benzoquinone ⇌ S-Adenosyl-homocysteine + Ubiquinone-8 + 3 H+ | cytosol | 2.1.1.64 | rec:RHECIAT_CH0003451 or dko:I596_2147 or chae:CH06BL_28590 or chae:CH06BL_07170 or rgi:RGI145_07470 or metu:GNH96_12200 or ret:RHE_CH02423 | -
S-Adenosyl-L-Methionine:3-Polyprenylcatechol 1-O-Methyltransferase; | 3-Polyprenylcatechol + S-Adenosyl-L-methionine ⇌ 2-Polyprenyl-6-methoxyphenol + S-Adenosyl-homocysteine + H+ | cytosol | 2.1.1.-, 2.1.1.222 | rec:RHECIAT_CH0003451 or dko:I596_2147 or chae:CH06BL_28590 or chae:CH06BL_07170 or rgi:RGI145_07470 or metu:GNH96_12200 or ret:RHE_CH02423 | -
R08781 | 2-Polyprenyl-3-methyl-5-hydroxy-6-methoxy-1,4-benzoquinone + S-Adenosyl-L-methionine ⇌ Q + S-Adenosyl-homocysteine | cytosol | 2.1.1.114, 2.1.1.64 | rec:RHECIAT_CH0003451 or dko:I596_2147 or chae:CH06BL_28590 or chae:CH06BL_07170 or rgi:RGI145_07470 or metu:GNH96_12200 or ret:RHE_CH02423 | -
R08774 | 2-Polyprenyl-6-methoxy-1,4-benzoquinone + S-Adenosyl-L-methionine ⇌ 2-Polyprenyl-3-methyl-6-methoxy-1,4-benzoquinone + S-Adenosyl-homocysteine + H+ | cytosol | 2.1.1.201 | noc:Noc_2232 or ipa:Isop_1159 or chae:CH06BL_40370 or crz:D1345_03230 | -
S-Adenosyl-L-Methione:Demethylmenaquinone Methyltransferase | 2dmmq7 + S-Adenosyl-L-methionine ⇌ mql7 + S-Adenosyl-homocysteine + H+ | cytosol | 2.1.1.163 | noc:Noc_2232 or ipa:Isop_1159 or chae:CH06BL_40370 or crz:D1345_03230 | -
S-adenosyl-L-methione:demethylmenaquinol methyltransferase | Demethylmenaquinol + S-Adenosyl-L-methionine ⇌ Menaquinol + S-Adenosyl-homocysteine + H+ | cytosol | 2.1.1.163 | noc:Noc_2232 or ipa:Isop_1159 or chae:CH06BL_40370 or crz:D1345_03230 | -
Nadh:Menaquinone Oxidoreductase | NADH + H+ + mql7 ⇌ NAD + Menaquinol | cytosol | 1.6.5.2 | esj:SJ05684_b55300 or dgi:Desgi_2643 or cvi:CV_0290 or chae:CH06BL_12380 or crz:D1345_04610 or chro:CXB49_21685 or dat:HRM2_16600 or chae:CH06BL_41050 | -
R08775 | NADPH + O2 + 2-Polyprenyl-3-methyl-6-methoxy-1,4-benzoquinone ⇌ 2-Polyprenyl-3-methyl-5-hydroxy-6-methoxy-1,4-benzoquinone + H2O + NADP | cytosol | 1.14.13.- | chae:CH06BL_07760 or crz:D1345_16265 | -
R08773 | O2 + 2-Polyprenyl-6-methoxyphenol ⇌ 2-Polyprenyl-6-methoxy-1,4-benzoquinone + H2O | cytosol | 1.14.13.- | crz:D1345_15300 | -
2-polyprenylphenol,NADPH:oxygen oxidoreductase (6-hydroxylating) | 2-Polyprenylphenol + NADPH + O2 + H+ ⇌ H2O + NADP + 3-Polyprenylcatechol | cytosol | - | crz:D1345_15295 | -
4-Hydroxybenzoyl-CoA hydrolase | 4-Hydroxybenzoyl-CoA + H2O → 4-Hydroxybenzoate + CoA + H+ | cytosol | 3.1.2.23 | azr:CJ010_12615 or hmi:soil367_07720 or chae:CH06BL_00490 or apac:S7S_06315 or lil:LA_3529 | -
All-Trans-Octaprenyl-Diphosphate:4-Hydroxybenzoate 3-Octaprenyltransferase | 4-Hydroxybenzoate + Farnesylfarnesylgeraniol → 3-Octaprenyl-4-hydroxybenzoate + PPi + H+ | cytosol | 2.5.1.-, 2.5.1.39 | chae:CH06BL_48070 or crz:D1345_16635 | -
Polyisopentenylpyrolinate:4-hydroxybenzoate nonaprenyltransferase | Polyprenyl diphosphate + 4-Hydroxybenzoate ⇌ 4-Hydroxy-3-polyprenylbenzoate + PPi + H+ | cytosol | 2.5.1.-, 2.5.1.39 | chae:CH06BL_48070 or crz:D1345_16635 | -
4-hydroxy-3-polyprenylbenzoate carboxy-lyase | CO2 + 2-Polyprenylphenol ⇌ H+ + 4-Hydroxy-3-polyprenylbenzoate | cytosol | 4.1.1.- | crz:D1345_04290 or chae:CH06BL_04970 | -
rxn03397_c | 2-Octaprenyl-6-methoxy-1,4-benzoquinone + S-Adenosyl-L-methionine → 2-Octaprenyl-3-methyl-6-methoxy-1,4-benzoquinone + S-Adenosyl-homocysteine + H+ | cytosol | 2.1.1.201 | noc:Noc_2232 or ipa:Isop_1159 or chae:CH06BL_40370 or crz:D1345_03230 | -
2-Octaprenyl-3-Methyl-6-Methoxy-1,4-Benzoquinone ,Nadph2:Oxygen Oxidoreductase | NADPH + O2 + 3 H+ + 2-Octaprenyl-3-methyl-6-methoxy-1,4-benzoquinone → 2-Octaprenyl-3-methyl-5-hydroxy-6-methoxy-1,4-benzoquinone + H2O + NADP | cytosol | 1.14.13.- | chae:CH06BL_07760 | -
rxn04674 | Demethylphylloquinone + S-Adenosyl-L-methionine → Vitamin K1 + S-Adenosyl-homocysteine + H+ | cytosol | 2.1.1.163 | noc:Noc_2232 or ipa:Isop_1159 or chae:CH06BL_40370 or crz:D1345_03230 | -
chorismate pyruvate-lyase (4-hydroxybenzoate-forming) | Chorismate → Pyruvate + 4-Hydroxybenzoate | cytosol | 4.1.3.40 | crz:D1345_16630 | -
Menf | Chorismate ⇌ Isochorismate | cytosol | 5.4.4.2, 5.4.99.6 | chae:CH06BL_24440 | -
Tyrosine Transaminase | L-Tyrosine + 2-Oxoglutarate ⇌ p-hydroxyphenylpyruvate + L-Glutamate | cytosol | 2.6.1.1, 2.6.1.5, 2.6.1.57 | chae:CH06BL_45220 or pmut:DPM13_18890 or chae:CH06BL_45630 or chae:CH06BL_43590 or chae:CH06BL_24750 | -
4-Hydroxyphenylpyruvate-Dioxygenase-Rxn.E | O2 + p-hydroxyphenylpyruvate → CO2 + Homogentisate | cytosol | 1.13.11.27 | crz:D1345_17865 | -
R08588 | Dehypoxanthine futalosine → Cyclic de-hypoxanthine futalosine + 2 H+ | cytosol | 1.21.-.- | tts:Ththe16_1102 | -
1,4-dihydroxy-2-naphthoyl-CoA hydrolase | 1,4-Dihydroxy-2-naphthoyl-CoA + H2O → 1-4-Dihydroxy-2-naphthoate + CoA + H+ | cytosol | 3.1.2.28 | alv:Alvin_0597 | -

Genes: rec:RHECIAT_CH0003451, dko:I596_2147, chae:CH06BL_28590, chae:CH06BL_07170, rgi:RGI145_07470, metu:GNH96_12200, ret:RHE_CH02423, crz:D1345_15295, azr:CJ010_12615, hmi:soil367_07720, chae:CH06BL_00490, apac:S7S_06315, lil:LA_3529, noc:Noc_2232, ipa:Isop_1159, chae:CH06BL_40370, crz:D1345_03230, crz:D1345_16630, chae:CH06BL_24440, esj:SJ05684_b55300, dgi:Desgi_2643, cvi:CV_0290, chae:CH06BL_12380, crz:D1345_04610, chro:CXB49_21685, dat:HRM2_16600, chae:CH06BL_41050, chae:CH06BL_45220, pmut:DPM13_18890, chae:CH06BL_45630, chae:CH06BL_43590, chae:CH06BL_24750, tts:Ththe16_1102, chae:CH06BL_07760, crz:D1345_16265, chae:CH06BL_48070, crz:D1345_16635, crz:D1345_15300, crz:D1345_17865, alv:Alvin_0597, crz:D1345_04290, chae:CH06BL_04970